One subsystem of Path2Models BMID000000141845, a genome-scale metabolic model of Chloracidobacterium thermophilum (strain B): 4 reactions and 11 genes.
The model assigns no subsystems; reactions are grouped by the KEGG pathway of their KEGG reaction, so a group may be only a fragment of its pathway. Arrows are two-way because the pipeline did not curate directions.

- H(+) + dTDP-4-dehydro-6-deoxy-L-mannose(2-) + NADPH <=> NADP(+) + dTDP-6-deoxy-beta-L-mannose in the intracellular. dTDP-6-deoxy-L-talose:NADP+ 4-oxidoreductase (EC 1.1.1.133, 1.1.1.134), encoded by Cabther_A0838 or MetaCyc_GHDQ_838_MONOMER.
- dTDP-4-dehydro-6-deoxy-L-mannose(2-) <=> dTDP-4-dehydro-6-deoxy-alpha-D-glucose in the intracellular. dTDP-4-dehydro-6-deoxy-D-glucose 3,5-epimerase (EC 5.1.3.13), encoded by Cabther_A1665 or Cabther_B0777 or MetaCyc_GHDQ_1665_MONOMER.
- H2O + dTDP-4-dehydro-6-deoxy-alpha-D-glucose <=> dTDP-alpha-D-glucose in the intracellular. dTDPglucose 4,6-hydro-lyase (EC 4.2.1.46), encoded by Cabther_A0395 or Cabther_A0815 or Cabther_A0956 or MetaCyc_GHDQ_956_MONOMER.
- H(+) + diphosphate(3-) + dTDP-alpha-D-glucose <=> H(+) + dTTP(3-) + alpha-D-glucose 1-phosphate(2-) in the intracellular. dTTP:alpha-D-glucose-1-phosphate thymidylyltransferase (EC 2.7.7.24, 2.7.7.33), encoded by Cabther_A1666 or MetaCyc_GHDQ_1666_MONOMER.

Subsystem: Polyketide sugar unit biosynthesis